Lactobacillus kunkeei strain LMbe (Tjmoutinho/Lactobacillus): Pyrimidine metabolism
Organism: Apilactobacillus kunkeei
37 reactions and 35 genes.
The model file names no subsystems; reactions are grouped by the subsystem or pathway that their identifiers have in BiGG, VMH, KEGG or MetaCyc, so a group may be only a fragment of its pathway.

- ATP + CMP + H+ <=> ADP + CDP in the cytosol. ATP:CMP phosphotransferase (EC 2.7.4.14, 2.7.4.25), encoded by 148814_._12_._peg_._716.
- CDP + trdrd => H2O + dCDP + trdox in the cytosol. 2'-Deoxycytidine diphosphate:oxidized-thioredoxin 2'-oxidoreductase (EC 1.17.4.1), encoded by 148814_._12_._peg_._331 and 148814_._12_._peg_._332 and 148814_._12_._peg_._81.
- ATP + H+ + dCMP <=> ADP + dCDP in the cytosol. ATP:dCMP phosphotransferase (EC 2.7.4.14, 2.7.4.25), encoded by 148814_._12_._peg_._716.
- NADPH + H+ + trdox <=> NADP + trdrd in the cytosol. NADPH:oxidized-thioredoxin oxidoreductase (EC 1.6.4.5, 1.8.1.9), encoded by 148814_._12_._peg_._175 or 148814_._12_._peg_._366.
- CTP + trdrd => H2O + dCTP + trdox in the cytosol. 2'-Deoxyuridine 5'-triphosphate:oxydized-thioredoxin 2'-oxidoreductase (EC 1.17.4.2), encoded by 148814_._12_._peg_._31.
- UTP + trdrd => H2O + dUTP + trdox in the cytosol. 2'-Deoxyuridine 5'-triphosphate:oxydized-thioredoxin 2'-oxidoreductase (EC 1.17.4.2), encoded by 148814_._12_._peg_._31.
- H2O + dUTP => PPi + 2 H+ + dUMP in the cytosol. dUTP nucleotidohydrolase (EC 3.6.1.19, 3.6.1.23), encoded by 148814_._12_._peg_._314.
- ATP + Deoxyuridine <=> ADP + H+ + dUMP in the cytosol. ATP:deoxyuridine 5'-phosphotransferase (EC 2.7.1.21), encoded by 148814_._12_._peg_._435.
- ATP + H+ + dUMP <=> ADP + dUDP in the cytosol. ATP:dUMP phosphotransferase (EC 2.7.4.4, 2.7.4.9), encoded by 148814_._12_._peg_._661.
- 5-10-Methylenetetrahydrofolate + dUMP => dTMP + Dihydrofolate in the cytosol. 5,10-Methylenetetrahydrofolate:dUMP C-methyltransferase (EC 2.1.1.45), encoded by 148814_._12_._peg_._708.
- ATP + Thymidine <=> ADP + H+ + dTMP in the cytosol. ATP:thymidine 5'-phosphotransferase (EC 2.7.1.21), encoded by 148814_._12_._peg_._435.
- ATP + H+ + dTMP <=> ADP + dTDP in the cytosol. ATP:dTMP phosphotransferase (EC 2.7.4.12, 2.7.4.13, 2.7.4.9), encoded by 148814_._12_._peg_._340.
- UDP + trdrd => H2O + dUDP + trdox in the cytosol. 2'-Deoxyuridine 5'-diphosphate:oxidized-thioredoxin 2'-oxidoreductase (EC 1.17.4.1), encoded by 148814_._12_._peg_._331 and 148814_._12_._peg_._332 and 148814_._12_._peg_._81.
- H2O + H+ + dCMP => NH3 + dUMP in the cytosol. dCMP aminohydrolase (EC 3.5.4.12), encoded by 148814_._12_._peg_._814.
- H2O + S-Dihydroorotate <=> H+ + N-Carbamoyl-L-aspartate in the cytosol. (S)-Dihydroorotate amidohydrolase (EC 3.5.2.3), encoded by 148814_._12_._peg_._189.
- ITP + Cytidine <=> CMP + H+ + IDP in the cytosol. ITP:cytidine 5'-phosphotransferase (EC 2.7.1.48), encoded by 148814_._12_._peg_._716.
- ITP + Uridine <=> H+ + IDP + UMP in the cytosol. ITP:uridine 5'-phosphotransferase (EC 2.7.1.48), encoded by 148814_._12_._peg_._688.
- GTP + Uridine <=> GDP + H+ + UMP in the cytosol. GTP:uridine 5'-phosphotransferase (EC 2.7.1.48), encoded by 148814_._12_._peg_._688.
- ATP + H+ + UMP <=> ADP + UDP in the cytosol. ATP:UMP phosphotransferase (EC 2.7.4.14, 2.7.4.22, 2.7.4.4), encoded by 148814_._12_._peg_._935 or 148814_._12_._peg_._661.
- ATP + Uridine <=> ADP + H+ + UMP in the cytosol. ATP:uridine 5'-phosphotransferase (EC 2.7.1.48), encoded by 148814_._12_._peg_._688.
- GTP + Cytidine <=> GDP + CMP + H+ in the cytosol. GTP:cytidine 5'-phosphotransferase (EC 2.7.1.-, 2.7.1.48), encoded by 148814_._12_._peg_._688.
- H2O + 2',3'-Cyclic CMP => H+ + 3'-CMP in the cytosol. 2',3'-Cyclic CMP 3'-nucleotidohydrolase (EC 3.1.4.16), encoded by 148814_._12_._peg_._170.
- H2O + 2',3'-Cyclic UMP => H+ + 3'-UMP in the cytosol. 2',3'-Cyclic UMP 3'-nucleotidohydrolase (EC 3.1.4.16), encoded by 148814_._12_._peg_._170.
- Uracil + ribose-5-phosphate => H2O + Pseudouridine 5'-phosphate in the cytosol. uracil hydro-lyase (adding D-ribose 5-phosphate;pseudouridine-5'-phosphate-forming) (EC 3.2.-.-, 4.2.1.70), encoded by 148814_._12_._peg_._607 and 148814_._12_._peg_._721.
- Uracil + PRPP => PPi + H+ + UMP in the cytosol. UMP:diphosphate phospho-alpha-D-ribosyltransferase (EC 2.4.2.9), encoded by 148814_._12_._peg_._440 and 148814_._12_._peg_._606.
- H2O + ATP + L-Glutamine + UTP => ADP + Phosphate + L-Glutamate + CTP + 2 H+ in the cytosol. UTP:L-glutamine amido-ligase (ADP-forming) (EC 6.3.4.2), encoded by 148814_._12_._peg_._276 or 148814_._12_._peg_._1325.
- ATP + NH3 + UTP <=> ADP + Phosphate + CTP + 2 H+ in the cytosol. UTP:ammonia ligase(ADP-forming) (EC 6.3.4.2), encoded by 148814_._12_._peg_._276 or 148814_._12_._peg_._1325.
- H2O + 2 ATP + L-Glutamine + H2CO3 => 2 ADP + Phosphate + L-Glutamate + 2 H+ + Carbamoylphosphate in the cytosol. hydrogen-carbonate:L-glutamine amido-ligase (ADP-forming, carbamate-phosphorylating) (EC 6.3.5.5), encoded by (148814_._12_._peg_._190 or 148814_._12_._peg_._605 or 148814_._12_._peg_._70) and (148814_._12_._peg_._191 or 148814_._12_._peg_._604 or 148814_._12_._peg_._69).
- L-Aspartate + Carbamoylphosphate => Phosphate + H+ + N-Carbamoyl-L-aspartate in the cytosol. Carbamoyl-phosphate:L-aspartate carbamoyltransferase (EC 2.1.3.2), encoded by 148814_._12_._peg_._188.
- ATP + Cytidine <=> ADP + CMP + H+ in the cytosol. ATP:cytidine 5'-phosphotransferase (EC 2.7.1.-, 2.7.1.213, 2.7.1.48), encoded by 148814_._12_._peg_._688.
- UTP + Cytidine <=> UDP + CMP + H+ in the cytosol. UTP:cytidine 5'-phosphotransferase (EC 2.7.1.48), encoded by 148814_._12_._peg_._688.
- H2O + H+ + Deoxycytidine => NH3 + Deoxyuridine in the cytosol. Deoxycytidine aminohydrolase (EC 3.5.4.14, 3.5.4.5), encoded by 148814_._12_._peg_._667.
- O2 + S-Dihydroorotate => H2O2 + Orotate in the cytosol. (S)-dihydroorotate:fumarate oxidoreductase (EC 1.3.3.1, 1.3.98.1), encoded by 148814_._12_._peg_._192.
- PRPP + Orotate => PPi + H+ + Orotidylic acid in the cytosol. Orotidine-5'-phosphate:diphosphate phospho-alpha-D-ribosyl-transferase (EC 2.4.2.10), encoded by 148814_._12_._peg_._1310 or 148814_._12_._peg_._1215.
- H+ + Orotidylic acid => CO2 + UMP in the cytosol. orotidine-5'-phosphate carboxy-lyase (UMP-forming) (EC 4.1.1.23), encoded by 148814_._12_._peg_._1309.
- H2O + H+ + Cytidine => NH3 + Uridine in the cytosol. Cytidine aminohydrolase (EC 3.5.4.5), encoded by 148814_._12_._peg_._667.
- Uracil + D-Ribose => H2O + Uridine in the cytosol. Uridine ribohydrolase (EC 3.2.2.3, 3.2.2.8), no gene assigned.

Genes: 148814_._12_._peg_._716, 148814_._12_._peg_._31, 148814_._12_._peg_._1309, 148814_._12_._peg_._814, 148814_._12_._peg_._1310, 148814_._12_._peg_._1215, 148814_._12_._peg_._189, 148814_._12_._peg_._688, 148814_._12_._peg_._170, 148814_._12_._peg_._435, 148814_._12_._peg_._607, 148814_._12_._peg_._721, 148814_._12_._peg_._440, 148814_._12_._peg_._606, 148814_._12_._peg_._276, 148814_._12_._peg_._1325, 148814_._12_._peg_._188, 148814_._12_._peg_._190, 148814_._12_._peg_._605, 148814_._12_._peg_._70, 148814_._12_._peg_._191, 148814_._12_._peg_._604, 148814_._12_._peg_._69, 148814_._12_._peg_._661, 148814_._12_._peg_._667, 148814_._12_._peg_._192, 148814_._12_._peg_._331, 148814_._12_._peg_._332, 148814_._12_._peg_._81, 148814_._12_._peg_._935, 148814_._12_._peg_._314, 148814_._12_._peg_._340, 148814_._12_._peg_._175, 148814_._12_._peg_._366, 148814_._12_._peg_._708